NAD metabolism in Lactococcus lactis subsp. lactis Il1403
Subsystem of AGORA 1.03 Lactococcus lactis subsp. lactis Il1403, a genome-scale metabolic model of Lactococcus lactis subsp. lactis Il1403. It holds 13 reactions and 13 genes.

reaction | equation | compartment | EC | gene rule | PMID
NAD Kinase | ATP + Nicotinamide adenine dinucleotide => ADP + proton + Nicotinamide adenine dinucleotide phosphate | cytosol | 2.7.1.23 | g.613.peg.1066 | -
NAD kinase (dTTP) | dTTP + Nicotinamide adenine dinucleotide => dTDP + proton + Nicotinamide adenine dinucleotide phosphate | cytosol | 2.7.1.23 | g.613.peg.1066 | -
nicotinamide-nucleotide adenylyltransferase | ATP + proton + NMN => Nicotinamide adenine dinucleotide + Diphosphate | cytosol | 2.7.7.1, 2.7.7.18 | g.613.peg.1719 or (g.613.peg.1382 or g.613.peg.260) | -
NMN phosphatase | ADP + proton + NMN => ATP + N-Ribosylnicotinamide | cytosol | - | g.613.peg.1719 or g.613.peg.327 | -
Purine-Nucleoside Phosphorylase | hydrogenphosphate + N-Ribosylnicotinamide <=> proton + Nicotinamide + alpha-D-Ribose 1-phosphate | cytosol | 2.4.2, 2.4.2.1 | g.613.peg.2087 or g.613.peg.2186 | -
nicotinamidase | Water + Nicotinamide => Nicotinate + Ammonium | cytosol | 3.5.1.19 | g.613.peg.1309 | -
NAPRTase | proton + Nicotinate + 5-Phospho-alpha-D-ribose 1-diphosphate => Nicotinate D-ribonucleotide + Diphosphate | cytosol | 2.4.2.11 | g.613.peg.395 | -
Nicotinate-Nucleotide Adenylyltransferase | ATP + proton + Nicotinate D-ribonucleotide => Deamino-NAD+ + Diphosphate | cytosol | 2.7.7.1, 2.7.7.18 | 272623.1.peg.1131 or 272623.1.peg.233 | -
NAD synthase (nh3) | ATP + Deamino-NAD+ + Ammonium => AMP + proton + Nicotinamide adenine dinucleotide + Diphosphate | cytosol | 6.3.1.5, 6.3.5.1 | 272623.1.peg.1134 | -
NAD Synthase (Glutamine-Hydrolysing) | ATP + Deamino-NAD+ + L-glutamine + Water => AMP + L-glutamate(1-) + proton + Nicotinamide adenine dinucleotide + Diphosphate | cytosol | 6.3.5.1 | - | -
Nicotinate-nucleotide dimethylbenzimidazole phosphoribosyltransferase | 5,6-Dimethylbenzimidazole + Nicotinate D-ribonucleotide => N1-(5-Phospho-alpha-D-ribosyl)-5,6-dimethylbenzimidazole + proton + Nicotinate | cytosol | 2.4.2.21 | unknown gene | -
nucleotide phosphatase | proton + Nicotinate + alpha-D-Ribose 1-phosphate <=> Nicotinate D-ribonucleoside + hydrogenphosphate | cytosol | 2.4.2.1 | g.613.peg.2087 | -
Nicotinate-Nucleotide Diphosphorylase (Carboxylating) | 2 proton + 5-Phospho-alpha-D-ribose 1-diphosphate + quinolinate(2-) => carbon dioxide + Nicotinate D-ribonucleotide + Diphosphate | cytosol | 2.4.2.19 | g.613.peg.602 | -